Alternate Carbon Metabolism in Pantoea dispersa
Subsystem of Pantoea.dispersa_13_model (LanCong07/maize), a genome-scale metabolic model of Pantoea dispersa. It holds 16 reactions and 3 genes.
The model file names no subsystems; reactions are grouped by the subsystem or pathway that their identifiers have in BiGG, VMH, KEGG or MetaCyc, so a group may be only a fragment of its pathway.

reaction | equation | compartment | EC | gene rule | PMID
ACNML: N-Acetylneuraminate lyase | N-Acetylneuraminate -> N-Acetyl-D-mannosamine + Pyruvate | cytosol | 4.1.3.3 | - | -
ALCD19: Alcohol dehydrogenase (glycerol) | D-Glyceraldehyde + H+ + NADH <-> Glycerol + NAD+ | cytosol | 1.1.1.21, 1.1.1.72 | bin1_SPAdes_re_assembly_contigs_fa_34 | -
GALS3: A-galactosidase (melibiose) | H2O + Melibiose -> D-Galactose + D-Glucose | cytosol | 3.2.1.22 | bin1_SPAdes_re_assembly_contigs_fa_23 | -
GLYTA: Glycine transaminase | L-Glutamate + Glyoxylate -> 2-Oxoglutarate + Glycine | cytosol | 2.6.1.4, 2.6.1.44 | - | -
OBTFL: 2-Oxobutanoate formate lyase | 2-Oxobutanoate + CoA -> Formate + Propanoyl-CoA | cytosol | 2.3.1.54 | bin1_SPAdes_re_assembly_contigs_fa_13 | -
PTA2: Phosphate acetyltransferase | Phosphate + Propanoyl-CoA -> CoA + Propanoyl phosphate | cytosol | 2.3.1.222, 2.3.1.8 | - | -
RU5PP: Ribulose-5-Phosphate Phosphatase | H2O + D-Ribulose 5-phosphate -> Phosphate + D-Ribulose | cytosol | - | - | -
AMALT1: Amylomaltase (maltotriose) | Maltose + Maltotriose -> D-Glucose + Maltotetraose | cytosol | 2.4.1.25 | - | -
AMALT2: Amylomaltase (maltotetraose) | Maltose + Maltotetraose -> D-Glucose + Maltopentaose | cytosol | 2.4.1.25 | - | -
AMALT3: Amylomaltase (maltopentaose) | Maltose + Maltopentaose -> D-Glucose + Maltohexaose | cytosol | 2.4.1.25 | - | -
AMALT4: Amylomaltase (maltohexaose) | Maltose + Maltohexaose -> D-Glucose + Maltoheptaose | cytosol | 2.4.1.25 | - | -
MLTG5: Maltodextrin glucosidase (maltoheptaose) | H2O + Maltoheptaose -> D-Glucose + Maltohexaose | cytosol | 3.2.1.20 | bin1_SPAdes_re_assembly_contigs_fa_23 | -
MLTG4: Maltodextrin glucosidase (maltohexaose) | H2O + Maltohexaose -> D-Glucose + Maltopentaose | cytosol | 3.2.1.20 | bin1_SPAdes_re_assembly_contigs_fa_23 | -
MLTG3: Maltodextrin glucosidase (maltopentaose) | H2O + Maltopentaose -> D-Glucose + Maltotetraose | cytosol | 3.2.1.20, 3.2.1.74 | bin1_SPAdes_re_assembly_contigs_fa_23 | -
MLTG2: Maltodextrin glucosidase (maltotetraose) | H2O + Maltotetraose -> D-Glucose + Maltotriose | cytosol | - | bin1_SPAdes_re_assembly_contigs_fa_23 | -
MLTG1: Maltodextrin glucosidase (maltotriose) | H2O + Maltotriose -> D-Glucose + Maltose | cytosol | 3.2.1.20 | bin1_SPAdes_re_assembly_contigs_fa_23 | -

Genes: bin1_SPAdes_re_assembly_contigs_fa_34, bin1_SPAdes_re_assembly_contigs_fa_23, bin1_SPAdes_re_assembly_contigs_fa_13